Pyruvate metabolism in Bacteroides vulgatus ERR2230150
Subsystem of AGORA2 Bacteroides vulgatus ERR2230150, a genome-scale metabolic model of Bacteroides vulgatus ERR2230150, version 2.01. It holds 14 reactions and 16 genes.

reaction | equation | compartment | EC | gene rule | PMID
AACGLYDH: aldehyde dehydrogenase (aminoacetaldehyde, nad[c]) | Aminoacetaldehyde + H2O + NAD+ ⇌ Glycine + 2 H+ + NADH | cytosol | 1.2.1.3 | ERR2230150.contigs.RAST.CDS.456 | -
ACKr: acetate kinase | Acetate + ATP ⇌ Acetyl phosphate + ADP | cytosol | 2.7.2.1 | ERR2230150.contigs.RAST.CDS.1531 | -
PTAr: phosphotransacetylase | Acetyl-CoA + phosphate ⇌ Acetyl phosphate + CoA | cytosol | 2.3.1.8 | ERR2230150.contigs.RAST.CDS.1532 | -
ALCD19: alcohol dehydrogenase (glycerol) | D-Glyceraldehyde + H+ + NADH ⇌ Glycerol + NAD+ | cytosol | 1.1.1.1 | ERR2230150.contigs.RAST.CDS.3086 or ERR2230150.contigs.RAST.CDS.1871 | -
ALCD4: alcohol dehydrogenase (butanol) | butanol + NAD+ ⇌ Butanal + H+ + NADH | cytosol | 1.1.1.- | ERR2230150.contigs.RAST.CDS.4023 and unknown gene | -
D_LACD: D-Lactate dehydrogenase irreversible | 2 Ferricytochrome c + D-lactate → 2 Ferrocytochrome C + 2 H+ + Pyruvate | cytosol | 1.1.2.4, 1.1.2.5 | ERR2230150.contigs.RAST.CDS.3528 | -
LDH_D: D-Lactate Dehydrogenase | D-lactate + NAD+ ⇌ H+ + NADH + Pyruvate | cytosol | 1.1.1.28 | ERR2230150.contigs.RAST.CDS.3528 | -
PFL: pyruvate formate lyase | CoA + Pyruvate → Acetyl-CoA + Formate | cytosol | 2.3.1.54 | (ERR2230150.contigs.RAST.CDS.2357 or ERR2230150.contigs.RAST.CDS.311) or (ERR2230150.contigs.RAST.CDS.2356 or ERR2230150.contigs.RAST.CDS.310) | -
ACCOACL: Acetyl-CoA:carbon-dioxide ligase (ADP-forming) | Acetyl-CoA + Carboxybiotin-carboxyl-carrier protein → Holocarboxylase (biotin covalent bound to Lys residue of apoC) + Malonyl-CoA | cytosol | 6.4.1.2 | ERR2230150.contigs.RAST.CDS.2512 and ERR2230150.contigs.RAST.CDS.2512 | -
POR4: Pyruvate-flavodoxin oxidoreductase (EC 1.2.7.-) | Acetyl-CoA + CO2 + Reduced ferredoxin ⇌ CoA + Oxidized ferredoxin + H+ + Pyruvate | cytosol | 1.2.7.1 | ERR2230150.contigs.RAST.CDS.357 | -
LCADi: Lactaldehyde Dehydrogenase | H2O + (S)-lactaldehyde + NAD+ → 2 H+ + L-lactate + NADH | cytosol | 1.2.1.22 | ERR2230150.contigs.RAST.CDS.3366 | -
LDH_D2: D-lactate dehydrogenase | D-lactate + Ubiquinone-8 → Pyruvate + Ubiquinol-8 | cytosol | 1.1.2.4 | ERR2230150.contigs.RAST.CDS.3528 | -
LGTHL: Lactoylglutathione Lyase | Reduced glutathione + methylglyoxal → (R)-S-lactoylglutathionate(1-) | cytosol | 4.4.1.5 | ERR2230150.contigs.RAST.CDS.187 | -
ME2: Malic Enzyme (NADP) | L-malate + NADP+ → CO2 + NADPH + Pyruvate | cytosol | 1.1.1.40 | ERR2230150.contigs.RAST.CDS.615 | -